A KEGG organism pathway
Organism: Agarivorans sediminis (Prokaryotes > Bacteria > other Gammaproteobacteria > Agarivorans)
Derived from the reference map by orthology, which does not show that the pathway is active here.

Reaction sequence 1
(1) Nitrate => Nitrite. Nitrite + Acceptor + H2O <=> Nitrate + Reduced acceptor (R00798, EC 1.7.99.-). Catalysed by assimilatory nitrate reductase catalytic subunit: M0C34_15375; nitrate reductase (cytochrome): napA (M0C34_09150); nitrate reductase (cytochrome), electron transfer subunit: M0C34_09155. Alternatively: 2 Ferrocytochrome + Nitrate <=> 2 Ferricytochrome + Nitrite + H2O (R03071, EC 1.9.6.1). Catalysed by nitrate reductase (cytochrome): napA.
(2) Nitrite => Ammonia. Ammonia + 3 NAD+ + 2 H2O <=> Nitrite + 3 NADH + 3 H+ (R00787, EC 1.7.1.15). Catalysed by nitrite reductase (NADH) large subunit: nirB (M0C34_00550), nirB (M0C34_01980); nitrite reductase (NADH) small subunit: nirD (M0C34_00555), nirD (M0C34_01975).

Further reactions
  Nitrogen => Ammonia. 16 ATP + Nitrogen + 8 Reduced ferredoxin + 8 H+ + 16 H2O <=> 16 Orthophosphate + 16 ADP + 8 Oxidized ferredoxin + 2 Ammonia + Hydrogen (R05185, EC 1.18.6.1). Catalysed by nitrogenase molybdenum-iron protein alpha chain: nifD (M0C34_08695); nitrogenase iron protein NifH: nifH (M0C34_08690); nitrogenase molybdenum-iron protein beta chain: nifK (M0C34_08700).
  Hydroxylamine => Nitrite. Hydroxylamine + H2O + 4 Ferricytochrome c <=> Nitrite + 4 Ferrocytochrome c + 5 H+ (R10164, EC 1.7.2.6). Catalysed by hydroxylamine dehydrogenase: M0C34_15345.

This pathway is Nitrogen cycle - Agarivorans sediminis.
KEGG pathway agz01310
Class: Pathway map

Modules complete in this genome
  Dissimilatory nitrate reduction, nitrate => ammonia (M00530)
  Nitrogen fixation, nitrogen => ammonia (M00175)
